Cardiolipin Biosynthesis CL(8:0/11:0/i-19:0/i-21:0) (SMP0226955)

Organism: Homo sapiens
Category: Metabolite Pathway / Metabolic

Reactions among these elements:
1. Dihydroxyacetone phosphate + NADH => Glycerol 3-phosphate + NAD; catalysed by Glycerol-3-phosphate dehydrogenase [NAD(+)], cytoplasmic (GPD1)
2. Octanoyl-CoA + Glycerol 3-phosphate => Coenzyme A + LysoPA(8:0/0:0); catalysed by Glycerol-3-phosphate acyltransferase (GPAM)

Proteins:
Glycerol-3-phosphate dehydrogenase [NAD(+)], cytoplasmic (GPD1, P21695); 1-Acyl-sn-glycerol-3-phosphate acyltransferase epsilon (AGPAT5, Q9NUQ2); Phosphatidate cytidylyltransferase 2 (CDS2, O95674); CDP-diacylglycerol--glycerol-3-phosphate 3-phosphatidyltransferase, mitochondrial (PGS1, Q32NB8); Phosphatidylglycerophosphatase and protein-tyrosine phosphatase 1 (PTPMT1, Q8WUK0); Cardiolipin synthase (CRLS1, Q9UJA2); Glycerol-3-phosphate acyltransferase

Genes in the diagram:
GPAM

Metabolites:
CDP-DG(i-19:0/i-21:0); Coenzyme A; Cytidine monophosphate; Cytidine triphosphate; Dihydroxyacetone phosphate; Glycerol 3-phosphate; Hydrogen Ion; LysoPA(8:0/0:0); NAD; NADH; Octanoyl-CoA; PG(16:0/16:0); Phosphate; Pyrophosphate; Undecanoyl-CoA; Water

Description:
Cardiolipin (CL) is an important component of the inner mitochondrial membrane where it constitutes about 20% of the total lipid composition. It is essential for the optimal function of numerous enzymes that are involved in mitochondrial energy metabolism (Wikipedia). Cardiolipin biosynthesis occurs mainly in the mitochondria, but there also exists an alternative synthesis route for CDP-diacylglycerol that takes place in the endoplasmic reticulum. This second route may supplement this pathway. All membrane-localized enzymes are coloured dark green in the image. First, dihydroxyacetone phosphate (or glycerone phosphate) from glycolysis is used by the cytosolic enzyme glycerol-3-phosphate dehydrogenase [NAD(+)] to synthesize sn-glycerol 3-phosphate. Second, the mitochondrial outer membrane enzyme glycerol-3-phosphate acyltransferase esterifies an acyl-group to the sn-1 position of sn-glycerol 3-phosphate to form 1-acyl-sn-glycerol 3-phosphate (lysophosphatidic acid or LPA). Third, the enzyme 1-acyl-sn-glycerol-3-phosphate acyltransferase converts LPA into phosphatidic acid (PA or 1,2-diacyl-sn-glycerol 3-phosphate) by esterifying an acyl-group to the sn-2 position of the glycerol backbone. PA is then transferred to the inner mitochondrial membrane to continue cardiolipin synthesis. Fourth, magnesium-dependent phosphatidate cytidylyltransferase catalyzes the conversion of PA into CDP-diacylglycerol. Fifth, CDP-diacylglycerol--glycerol-3-phosphate 3-phosphatidyltransferase synthesizes phosphatidylglycerophosphate (PGP). Sixth, phosphatidylglycerophosphatase and protein-tyrosine phosphatase dephosphorylates PGP to form phosphatidylglycerol (PG). Last, cardiolipin synthase catalyzes the synthesis of cardiolipin by transferring a phosphatidyl group from a second CDP-diacylglycerol to PG. It requires a divalent metal cation cofactor.

References:
PMID 16678169, PMID 21173190, PMID 22409430, PMID 18238778, PMID 16460752, PMID 24549054, PMID 7772607, PMID 14702039, PMID 17974005